Fatty Acid Metabolism in an organism or community that the file does not name
Subsystem of SRR9222456.asm1 (Gibbons-Lab/2021_microbiome_course_data), a genome-scale metabolic model of an organism or community that the file does not name. It holds 12 reactions and 3 genes.
The model file names no subsystems; reactions are grouped by the subsystem or pathway that their identifiers have in BiGG, VMH, KEGG or MetaCyc, so a group may be only a fragment of its pathway.

- H+ + NADPH + O2 + Stearoyl-CoA (n-C18:0CoA) => 2 H2O + NADP+ + Octadecenoyl-CoA (n-C18:1CoA) in the cytosol. Stearoyl CoA desaturase  n C180CoA   n C181CoA (EC 1.14.19.1), no gene assigned. MetaNetX MNXR97240.
- ATP + CoA + Tetradecenoate (n-C14:1) => AMP + Diphosphate + Tetradecenoyl-CoA (n-C14:1CoA) in the cytosol. Fatty acid  CoA ligase  tetradecenoate (EC 6.2.1.3), encoded by k79_73_63. MetaNetX MNXR99148.
- ATP + 8 CoA + 6 FAD + 7 H2O + Hexadecenoate (n-C16:1) + 7 NAD+ => 8 Acetyl-CoA + AMP + 6 FADH2 + 7 H+ + 7 NADH + Diphosphate in the cytosol. FAO11, no gene assigned. MetaNetX MNXR99247.
- Acetyl-CoA + 8 H+ + 3 Malonyl CoA + 6 NADPH => 3 CO2 + 4 CoA + 2 H2O + 6 NADP+ + Octanoate (n-C8:0) in the cytosol. Fatty acid synthase  n C80   lumped reaction (EC 2.3.1.85), encoded by k79_152_23. MetaNetX MNXR99416.
- 3 H+ + Malonyl CoA + 2 NADPH + Octanoate (n-C8:0) => CO2 + CoA + Decanoate (n-C10:0) + H2O + 2 NADP+ in the cytosol. Fatty acid synthase  n C100 (EC 2.3.1.85), encoded by k79_152_23. MetaNetX MNXR99382.
- Decanoate (n-C10:0) + 3 H+ + Malonyl CoA + 2 NADPH => CO2 + CoA + Dodecanoate (n-C12:0) + H2O + 2 NADP+ in the cytosol. Fatty acid synthase  n C120 (EC 2.3.1.85), encoded by k79_152_23. MetaNetX MNXR99386.
- Dodecanoate (n-C12:0) + 3 H+ + Malonyl CoA + 2 NADPH => CO2 + CoA + H2O + 2 NADP+ + Tetradecanoate (n-C14:0) in the cytosol. Fatty acid synthase  n C140 (EC 2.3.1.85), encoded by k79_128_120 or k79_152_23. MetaNetX MNXR99390.
- 3 H+ + Malonyl CoA + 2 NADPH + Tetradecanoate (n-C14:0) => CO2 + CoA + H2O + Hexadecanoate (n-C16:0) + 2 NADP+ in the cytosol. Fatty acid synthase  n C160 (EC 2.3.1.85), encoded by k79_152_23. MetaNetX MNXR99396.
- 3 H+ + Hexadecanoate (n-C16:0) + Malonyl CoA + 2 NADPH => CO2 + CoA + H2O + 2 NADP+ + Octadecanoate (n-C18:0) in the cytosol. Fatty acid synthase  n C180 (EC 2.3.1.85), encoded by k79_152_23. MetaNetX MNXR99402.
- 4 H+ + Hexadecanoate (n-C16:0) + Malonyl CoA + 3 NADPH + O2 => CO2 + CoA + 3 H2O + 3 NADP+ + Octadecenoate (n-C18:1) in the cytosol. Fatty acid synthase  n C181, encoded by k79_152_23. MetaNetX MNXR99406.
- 4 H+ + Malonyl CoA + 3 NADPH + O2 + Tetradecanoate (n-C14:0) => CO2 + CoA + 3 H2O + Hexadecenoate (n-C16:1) + 3 NADP+ in the cytosol. Fatty acid synthase  n C161, encoded by k79_152_23. MetaNetX MNXR99400.
- ATP + CoA + Dodecanoate (n-C12:0) => AMP + Dodecanoyl-CoA (n-C12:0CoA) + Diphosphate in the cytosol. Long-Chain-Fatty-Acid Coenzyme A Ligase, encoded by k79_73_63.

Genes: k79_73_63, k79_152_23, k79_128_120